Lactobacillus rhamnosus strain IBL027 (Tjmoutinho/Lactobacillus): Fatty acid elongation
Organism: Lacticaseibacillus rhamnosus
6 reactions and 1 gene.
The model file names no subsystems; reactions are grouped by the subsystem or pathway that their identifiers have in BiGG, VMH, KEGG or MetaCyc, so a group may be only a fragment of its pathway.

1. Hexanoyl-CoA:acetyl-CoA C-acyltransferase (rxn03248_c), EC 2.3.1.16
   Acetyl-CoA + Hexanoyl-CoA <-> CoA + 3-Oxooctanoyl-CoA  (cytosol)
   Genes: 47715_._311_._peg_._1410

2. Octanoyl-CoA:acetyl-CoA C-acyltransferase (rxn02680_c), EC 2.3.1.16
   Acetyl-CoA + Octanoyl-CoA <-> CoA + 3-Oxodecanoyl-CoA  (cytosol)
   Genes: 47715_._311_._peg_._1410

3. myristoyl-CoA:acetylCoA C-myristoyltransferase (rxn02804_c), EC 2.3.1.155, 2.3.1.16
   Acetyl-CoA + Myristoyl-CoA <-> CoA + 3-Oxopalmitoyl-CoA  (cytosol)
   Genes: 47715_._311_._peg_._1410

4. Decanoyl-CoA:acetyl-CoA C-acyltransferase (rxn03243_c), EC 2.3.1.16
   Acetyl-CoA + Decanoyl-CoA <-> CoA + 3-Oxododecanoyl-CoA  (cytosol)
   Genes: 47715_._311_._peg_._1410

5. butanoyl-CoA:acetyl-CoA C-butanoyltransferase (rxn00874_c), EC 2.3.1.16, 2.3.1.9
   Acetyl-CoA + Butyryl-CoA <-> CoA + 3-Oxohexanoyl-CoA  (cytosol)
   Genes: 47715_._311_._peg_._1410 or 47715_._311_._peg_._1410

6. Lauroyl-CoA:acetyl-CoA C-acyltransferase (rxn06510_c), EC 2.3.1.16
   Acetyl-CoA + Lauroyl-CoA <-> CoA + 3-Oxotetradecanoyl-CoA  (cytosol)
   Genes: 47715_._311_._peg_._1410